SRR9206028.asm1 (Gibbons-Lab/2021_microbiome_course_data): Amino acids and related molecules
Organism: an organism or community that the file does not name
18 reactions and 14 genes.
The model file names no subsystems; reactions are grouped by the subsystem or pathway that their identifiers have in BiGG, VMH, KEGG or MetaCyc, so a group may be only a fragment of its pathway.

- Acetyl-CoA + H2O + 2,3,4,5-Tetrahydrodipicolinate <-> N Acetyl L 2 amino 6 oxopimelate + CoA in the cytosol. Tetrahydrodipicolinate acetyltransferase (EC 2.3.1.-, 2.3.1.89), encoded by k141_47_130 or k141_58_75.
- N Acetyl L 2 amino 6 oxopimelate + L-Glutamate -> N6 Acetyl LL 2 6 diaminopimelate + 2-Oxoglutarate in the cytosol. Acetyl L L diaminopimelate aminotransferase, encoded by k141_57_6.
- N6 Acetyl LL 2 6 diaminopimelate + H2O <-> LL-2,6-Diaminoheptanedioate + Acetate in the cytosol. N6 acetyl LL 2 6 diaminoheptanedioate amidohydrolase, no gene assigned.
- L-Glutamate + 3-(Imidazol-4-yl)-2-oxopropyl phosphate <-> 2-Oxoglutarate + L-Histidinol phosphate in the cytosol. Histidinol phosphate transaminase (EC 2.6.1.9), encoded by k141_60_30.
- (R)-2,3-Dihydroxy-3-methylpentanoate -> R 2 Oxo 3 methylpentanoate + H2O in the cytosol. Dihydroxy acid dehydratase  2 3 dihydroxy 3 methylpentanoate, encoded by k141_48_144.
- H2O + L-Isoleucine + NAD+ <-> R 2 Oxo 3 methylpentanoate + H+ + NADH + Ammonium in the cytosol. Isoleucine dehydrogenase (EC 1.4.1.20, 1.4.1.9), no gene assigned.
- L-Glutamine + 5-[(5-phospho-1-deoxyribulos-1-ylamino)methylideneamino]-1-(5-phosphoribosyl)imidazole-4-carboxamide -> 5-Amino-1-(5-Phospho-D-ribosyl)imidazole-4-carboxamide + D-erythro-1-(Imidazol-4-yl)glycerol 3-phosphate + L-Glutamate + H+ in the cytosol. Imidazole glycerol 3 phosphate synthase (EC 2.4.2.-, 4.1.3.-), encoded by k141_47_23 or (k141_47_23 and k141_47_25).
- D-erythro-1-(Imidazol-4-yl)glycerol 3-phosphate -> H2O + 3-(Imidazol-4-yl)-2-oxopropyl phosphate in the cytosol. Imidazoleglycerol phosphate dehydratase (EC 4.2.1.19), encoded by k141_60_31.
- 4-Imidazolone-5-propanoate + H2O -> N-Formimidoyl-L-glutamate in the cytosol. Imidazolonepropionase (EC 3.5.2.7), encoded by k141_41_68.
- L Methionine S oxide + Reduced thioredoxin -> H2O + L-Methionine + Oxidized thioredoxin in the cytosol. L methionine S oxide reductase  trdrd (EC 1.8.4.13, 1.8.4.14), encoded by k141_18_42.
- Hydrogen peroxide + L-Methionine -> H2O + L methionine R oxide in the cytosol. L methionine R oxide  H2O2, encoded by k141_18_42.
- L methionine R oxide + Reduced thioredoxin -> H2O + L-Methionine + Oxidized thioredoxin in the cytosol. L methionine R oxide reductase  trdrd, encoded by k141_18_42.
- H2O + 1-(5-Phosphoribosyl)-AMP -> 1-(5-Phosphoribosyl)-5-[(5-phosphoribosylamino)methylideneamino]imidazole-4-carboxamide in the cytosol. Phosphoribosyl AMP cyclohydrolase (EC 3.5.4.19), encoded by k141_47_22.
- H2O + S-Ribosyl-L-homocysteine -> L-Homocysteine + D-Ribose in the cytosol. 5 deoxyribos 5 ylhomocysteinase (EC 4.4.1.21), no gene assigned.
- L-Cysteate + H+ -> CO2 + Taurine in the cytosol. Sulfinoalanine decarboxylase (EC 4.1.1.15, 4.1.1.29), no gene assigned.
- Methanethiol + O-Succinyl-L-homoserine -> H+ + L-Methionine + Succinate in the cytosol. O succinylhomoserine lyase  methanethiol (EC 4.2.99.9), encoded by k141_108_4.
- L-Cysteine + H2O -> Hydrogen sulfide + Ammonium + Pyruvate in the cytosol. Tryptophanase  L cysteine (EC 4.4.1.1, 4.4.1.28, 4.4.1.8), encoded by k141_110_15.
- 2-keto-4-methylthiobutyrate + L-Aspartate -> L-Methionine + Oxaloacetate in the cytosol. 2 keto 4 methylthiobutyrate transamination, encoded by k141_66_212.